Cardiolipin Biosynthesis CL(14:0/20:2(11Z,14Z)/18:2(9Z,12Z)/18:1(9Z)) (SMP0201736)

Organism: Homo sapiens
Category: Metabolite Pathway / Metabolic

Description
Cardiolipin (CL) is an important component of the inner mitochondrial membrane where it constitutes about 20% of the total lipid composition. It is essential for the optimal function of numerous enzymes that are involved in mitochondrial energy metabolism (Wikipedia). Cardiolipin biosynthesis occurs mainly in the mitochondria, but there also exists an alternative synthesis route for CDP-diacylglycerol that takes place in the endoplasmic reticulum. This second route may supplement this pathway. All membrane-localized enzymes are coloured dark green in the image. First, dihydroxyacetone phosphate (or glycerone phosphate) from glycolysis is used by the cytosolic enzyme glycerol-3-phosphate dehydrogenase [NAD(+)] to synthesize sn-glycerol 3-phosphate. Second, the mitochondrial outer membrane enzyme glycerol-3-phosphate acyltransferase esterifies an acyl-group to the sn-1 position of sn-glycerol 3-phosphate to form 1-acyl-sn-glycerol 3-phosphate (lysophosphatidic acid or LPA). Third, the enzyme 1-acyl-sn-glycerol-3-phosphate acyltransferase converts LPA into phosphatidic acid (PA or 1,2-diacyl-sn-glycerol 3-phosphate) by esterifying an acyl-group to the sn-2 position of the glycerol backbone. PA is then transferred to the inner mitochondrial membrane to continue cardiolipin synthesis. Fourth, magnesium-dependent phosphatidate cytidylyltransferase catalyzes the conversion of PA into CDP-diacylglycerol. Fifth, CDP-diacylglycerol--glycerol-3-phosphate 3-phosphatidyltransferase synthesizes phosphatidylglycerophosphate (PGP). Sixth, phosphatidylglycerophosphatase and protein-tyrosine phosphatase dephosphorylates PGP to form phosphatidylglycerol (PG). Last, cardiolipin synthase catalyzes the synthesis of cardiolipin by transferring a phosphatidyl group from a second CDP-diacylglycerol to PG. It requires a divalent metal cation cofactor.

Proteins
Glycerol-3-phosphate dehydrogenase [NAD(+)], cytoplasmic (GPD1, P21695); 1-Acyl-sn-glycerol-3-phosphate acyltransferase epsilon (AGPAT5, Q9NUQ2); Phosphatidate cytidylyltransferase 2 (CDS2, O95674); CDP-diacylglycerol--glycerol-3-phosphate 3-phosphatidyltransferase, mitochondrial (PGS1, Q32NB8); Phosphatidylglycerophosphatase and protein-tyrosine phosphatase 1 (PTPMT1, Q8WUK0); Cardiolipin synthase (CRLS1, Q9UJA2); Glycerol-3-phosphate acyltransferase

Genes in the diagram
GPAM

Metabolites
CDP-DG(18:2(9Z,12Z)/18:1(9Z)); Coenzyme A; Cytidine monophosphate; Cytidine triphosphate; Dihydroxyacetone phosphate; Eicosadienoyl-CoA; Glycerol 3-phosphate; Hydrogen Ion; LysoPA(14:0/0:0); NAD; NADH; PA(14:0/20:2(11Z,14Z)); PG(16:0/16:0); Phosphate; Pyrophosphate; Tetradecanoyl-CoA ; Water

Reactions among these elements
1. Dihydroxyacetone phosphate + NADH => Glycerol 3-phosphate + NAD; catalyst: Glycerol-3-phosphate dehydrogenase [NAD(+)], cytoplasmic (GPD1)
2. Tetradecanoyl-CoA  + Glycerol 3-phosphate => Coenzyme A + LysoPA(14:0/0:0); catalyst: Glycerol-3-phosphate acyltransferase (GPAM), glycerol-3-phosphate acyltransferase
3. LysoPA(14:0/0:0) + Eicosadienoyl-CoA => Coenzyme A + PA(14:0/20:2(11Z,14Z)); catalyst: 1-Acyl-sn-glycerol-3-phosphate acyltransferase epsilon

References
PMID 16678169, PMID 21173190, PMID 22409430, PMID 18238778, PMID 24549054, PMID 7772607, PMID 14702039, PMID 17974005